Cardiolipin Biosynthesis CL(22:6(4Z,7Z,10Z,13Z,16Z,19Z)/22:5(4Z,7Z,10Z,13Z,16Z)/16:1(9Z)/18:4(6Z,9Z,12Z,15Z)) (SMP0341185)

Organism: Mus musculus
Category: Metabolite Pathway / Metabolic

Summary
Cardiolipin (CL) is an important component of the inner mitochondrial membrane where it constitutes about 20% of the total lipid composition. It is essential for the optimal function of numerous enzymes that are involved in mitochondrial energy metabolism (Wikipedia). Cardiolipin biosynthesis occurs mainly in the mitochondria, but there also exists an alternative synthesis route for CDP-diacylglycerol that takes place in the endoplasmic reticulum. This second route may supplement this pathway. All membrane-localized enzymes are coloured dark green in the image. First, dihydroxyacetone phosphate (or glycerone phosphate) from glycolysis is used by the cytosolic enzyme glycerol-3-phosphate dehydrogenase [NAD(+)] to synthesize sn-glycerol 3-phosphate. Second, the mitochondrial outer membrane enzyme glycerol-3-phosphate acyltransferase esterifies an acyl-group to the sn-1 position of sn-glycerol 3-phosphate to form 1-acyl-sn-glycerol 3-phosphate (lysophosphatidic acid or LPA). Third, the enzyme 1-acyl-sn-glycerol-3-phosphate acyltransferase converts LPA into phosphatidic acid (PA or 1,2-diacyl-sn-glycerol 3-phosphate) by esterifying an acyl-group to the sn-2 position of the glycerol backbone. PA is then transferred to the inner mitochondrial membrane to continue cardiolipin synthesis. Fourth, magnesium-dependent phosphatidate cytidylyltransferase catalyzes the conversion of PA into CDP-diacylglycerol. Fifth, CDP-diacylglycerol--glycerol-3-phosphate 3-phosphatidyltransferase synthesizes phosphatidylglycerophosphate (PGP). Sixth, phosphatidylglycerophosphatase and protein-tyrosine phosphatase dephosphorylates PGP to form phosphatidylglycerol (PG). Last, cardiolipin synthase catalyzes the synthesis of cardiolipin by transferring a phosphatidyl group from a second CDP-diacylglycerol to PG. It requires a divalent metal cation cofactor.

References
PMID 3027100, PMID 3755721, PMID 3015943, PMID 1721057, PMID 16682971, PMID 16141072